Pathway: Oxidative phosphorylation - Leptolyngbya sp. PCC 7376
KEGG pathway lep00190
Organism: Leptolyngbya sp. PCC 7376 (Prokaryotes > Bacteria > Cyanobacteriota > Picosynechococcus)
The steps and any description are KEGG's general ones. This genome's genes are matched to them by orthology.
Class: Metabolism > Energy metabolism

## Reactions
- Succinate + Quinone => Fumarate + Hydroquinone. Quinone + Succinate <=> Hydroquinone + Fumarate (R02164, EC 1.3.5.1). Catalysed by succinate dehydrogenase flavoprotein subunit: Lepto7376_2275; succinate dehydrogenase iron-sulfur subunit: Lepto7376_4269; succinate dehydrogenase cytochrome b subunit: Lepto7376_2604.
- Ubiquinone + NADH + H+ => Ubiquinol + NAD+. Ubiquinone + NADH + H+ + 4 H+ <=> Ubiquinol + NAD+ + 4 H+ (R11945, EC 7.1.1.2). Catalysed by NAD(P)H-quinone oxidoreductase subunit 1: Lepto7376_1000; NAD(P)H-quinone oxidoreductase subunit 2: Lepto7376_0755; NAD(P)H-quinone oxidoreductase subunit 3: Lepto7376_0679; NAD(P)H-quinone oxidoreductase subunit 4: Lepto7376_1332, Lepto7376_2906, Lepto7376_1115, Lepto7376_0170, Lepto7376_3533; NAD(P)H-quinone oxidoreductase subunit 4L: Lepto7376_1003; NAD(P)H-quinone oxidoreductase subunit 5: Lepto7376_1381, Lepto7376_1331, Lepto7376_0171; NAD(P)H-quinone oxidoreductase subunit 6: Lepto7376_1002; NAD(P)H-quinone oxidoreductase subunit H: Lepto7376_0762; NAD(P)H-quinone oxidoreductase subunit I: Lepto7376_1001; NAD(P)H-quinone oxidoreductase subunit J: Lepto7376_0677; NAD(P)H-quinone oxidoreductase subunit K: Lepto7376_0678; NAD(P)H-quinone oxidoreductase subunit L: Lepto7376_1980; NAD(P)H-quinone oxidoreductase subunit M: Lepto7376_1664; NAD(P)H-quinone oxidoreductase subunit N: Lepto7376_2135.

## Other genes on the map
- Lepto7376_0311: NADH dehydrogenase (ubiquinone) [K03885; EC 1.6.5.9]
- Lepto7376_1816: Protoheme IX farnesyltransferase [K02257; EC 2.5.1.141]
- Lepto7376_1820: Cytochrome-c oxidase [K02276; EC 7.1.1.9]
- Lepto7376_1819: cytochrome c oxidase, subunit I [K02274; EC 7.1.1.9]
- Lepto7376_1818: cytochrome C oxidase subunit II transmembrane region [K02275; EC 7.1.1.9]
- Lepto7376_1817: cytochrome oxidase assembly [K02259; EC 1.17.99.9]
- Lepto7376_4383: ATP synthase F1 subcomplex alpha subunit [K02111; EC 7.1.2.2, 7.2.2.1]
- Lepto7376_4019: ATP synthase F1 subcomplex beta subunit [K02112; EC 7.1.2.2, 7.2.2.1]
- Lepto7376_4382: ATP synthase F1 subcomplex gamma subunit [K02115]
- Lepto7376_4384: ATP synthase F1 subcomplex delta subunit [K02113]
- Lepto7376_4018: ATP synthase F1 subcomplex epsilon subunit [K02114]
- Lepto7376_4388: ATP synthase F0 subcomplex A subunit [K02108]
- Lepto7376_4385: ATP synthase subunit b [K02109]
- Lepto7376_4386: ATP synthase F0 subcomplex B' subunit [K02109]
- Lepto7376_4387: ATP synthase F0 subcomplex C subunit [K02110]
- Lepto7376_1052: Inorganic pyrophosphatase [K01507; EC 3.6.1.1]
- Lepto7376_3029: Polyphosphate kinase [K00937; EC 2.7.4.1]

## Modules complete in this genome
- NAD(P)H:quinone oxidoreductase, chloroplasts and cyanobacteria (M00145)
- Cytochrome c oxidase, prokaryotes (M00155)
- F-type ATPase, prokaryotes and chloroplasts (M00157)
